Ubiquinone and other terpenoid-quinone biosynthesis in an organism or community that the file does not name
Subsystem of bin3.mdl (vicru93/Community-scale-metabolic-modelling-in-AD), a genome-scale metabolic model of an organism or community that the file does not name. It holds 12 reactions and 22 genes.
The model file names no subsystems; reactions are grouped by the subsystem or pathway that their identifiers have in BiGG, VMH, KEGG or MetaCyc, so a group may be only a fragment of its pathway.

1. rxn03397_c0, EC 2.1.1.201
   S-Adenosyl-L-methionine + 2-Octaprenyl-6-methoxy-1,4-benzoquinone => S-Adenosyl-homocysteine + H+ + 2-Octaprenyl-3-methyl-6-methoxy-1,4-benzoquinone  (cytosol)
   Genes: bin3_IDBA_re-assembly_contigs.fa_assembly.RAST.CDS.13_mRNA and bin3_IDBA_re-assembly_contigs.fa_assembly.RAST.CDS.852 and bin3_IDBA_re-assembly_contigs.fa_assembly.RAST.CDS.13 and bin3_IDBA_re-assembly_contigs.fa_assembly.RAST.CDS.852_mRNA

2. L-Tyrosine:2-oxoglutarate aminotransferase (rxn00527_c0), EC 2.6.1.9, 2.6.1.57, 2.6.1.1, 2.6.1.5
   2-Oxoglutarate + L-Tyrosine <=> L-Glutamate + p-hydroxyphenylpyruvate  (cytosol)
   Genes: bin3_IDBA_re-assembly_contigs.fa_assembly.RAST.CDS.482 or (bin3_IDBA_re-assembly_contigs.fa_assembly.RAST.CDS.1235_mRNA and bin3_IDBA_re-assembly_contigs.fa_assembly.RAST.CDS.1235) or (bin3_IDBA_re-assembly_contigs.fa_assembly.RAST.CDS.859_mRNA and bin3_IDBA_re-assembly_contigs.fa_assembly.RAST.CDS.977 and bin3_IDBA_re-assembly_contigs.fa_assembly.RAST.CDS.859 and bin3_IDBA_re-assembly_contigs.fa_assembly.RAST.CDS.977_mRNA)

3. Chorismate hydroxymutase (rxn01258_c0), EC 5.4.4.2, 5.4.99.6
   Chorismate <=> Isochorismate  (cytosol)
   Genes: bin3_IDBA_re-assembly_contigs.fa_assembly.RAST.CDS.435 or bin3_IDBA_re-assembly_contigs.fa_assembly.RAST.CDS.435

4. 2-succinyl-5-enolpyruvyl-6-hydroxy-3-cyclohexene-1-carboxylate synthase (rxn11702_c0), EC 2.2.1.9
   2-Oxoglutarate + H+ + Isochorismate => CO2 + 2-Succinyl-5-enolpyruvyl-6-hydroxy-3-cyclohexene-1-carboxylate  (cytosol)
   Genes: bin3_IDBA_re-assembly_contigs.fa_assembly.RAST.CDS.434_mRNA and bin3_IDBA_re-assembly_contigs.fa_assembly.RAST.CDS.434

5. 2-succinyl-6-hydroxy-2,4-cyclohexadiene-1-carboxylate synthase (rxn11703_c0), EC 4.2.99.20
   2-Succinyl-5-enolpyruvyl-6-hydroxy-3-cyclohexene-1-carboxylate => Pyruvate + SHCHC  (cytosol)

6. (1R,6R)-6-hydroxy-2-succinylcyclohexa-2,4-diene-1-carboxylate hydrolyase (2-succinylbenzoate-forming) (rxn02832_c0), EC 4.2.1.113
   SHCHC => H2O + Succinylbenzoate  (cytosol)
   Genes: bin3_IDBA_re-assembly_contigs.fa_assembly.RAST.CDS.1233_mRNA and bin3_IDBA_re-assembly_contigs.fa_assembly.RAST.CDS.1233

7. O-Succinylbenzoate:CoA ligase (AMP-forming) (rxn02831_c0), EC 6.2.1.26
   ATP + CoA + Succinylbenzoate => PPi + AMP + H+ + Succinylbenzoyl-CoA  (cytosol)
   Genes: bin3_IDBA_re-assembly_contigs.fa_assembly.RAST.CDS.1234_mRNA and bin3_IDBA_re-assembly_contigs.fa_assembly.RAST.CDS.1234

8. O-Succinylbenzoyl-CoA 1,4-dihydroxy-2-naphthoate-lyase (rxn02898_c0), EC 4.1.3.36
   Succinylbenzoyl-CoA => CoA + 1-4-Dihydroxy-2-naphthoate  (cytosol)
   Genes: bin3_IDBA_re-assembly_contigs.fa_assembly.RAST.CDS.433_mRNA and bin3_IDBA_re-assembly_contigs.fa_assembly.RAST.CDS.1232 and bin3_IDBA_re-assembly_contigs.fa_assembly.RAST.CDS.1232_mRNA and bin3_IDBA_re-assembly_contigs.fa_assembly.RAST.CDS.433

9. 4-(2-carboxyphenyl)-4-oxobutanoyl-CoA dehydratase (cyclizing) (rxn05024_c0), EC 4.1.3.36
   H+ + Succinylbenzoyl-CoA => H2O + 1,4-Dihydroxy-2-naphthoyl-CoA  (cytosol)
   Genes: bin3_IDBA_re-assembly_contigs.fa_assembly.RAST.CDS.433_mRNA and bin3_IDBA_re-assembly_contigs.fa_assembly.RAST.CDS.1232 and bin3_IDBA_re-assembly_contigs.fa_assembly.RAST.CDS.1232_mRNA and bin3_IDBA_re-assembly_contigs.fa_assembly.RAST.CDS.433

10. all-trans-octaprenyl-diphosphate:4-hydroxybenzoate 3-octaprenyltransferase (rxn03893_c0), EC 2.5.1.39, 2.5.1.-
   4-Hydroxybenzoate + Farnesylfarnesylgeraniol => 3-Octaprenyl-4-hydroxybenzoate + PPi + H+  (cytosol)

11. 3-octaprenyl-4-hydroxybenzoate carboxy-lyase (rxn03393_c0), EC 4.1.1.-
   H+ + 3-Octaprenyl-4-hydroxybenzoate => CO2 + 2-Octaprenylphenol  (cytosol)

12. S-adenosyl-L-methionine:3-(all-trans-octaprenyl)benzene-1,2-diol 2-O-methyltransferase (rxn03395_c0), EC 2.1.1.222
   S-Adenosyl-L-methionine + 2-Octaprenyl-6-hydroxyphenol => S-Adenosyl-homocysteine + H+ + 2-Octaprenyl-6-methoxyphenol  (cytosol)

Genes: bin3_IDBA_re-assembly_contigs.fa_assembly.RAST.CDS.433_mRNA, bin3_IDBA_re-assembly_contigs.fa_assembly.RAST.CDS.1232, bin3_IDBA_re-assembly_contigs.fa_assembly.RAST.CDS.1232_mRNA, bin3_IDBA_re-assembly_contigs.fa_assembly.RAST.CDS.433, bin3_IDBA_re-assembly_contigs.fa_assembly.RAST.CDS.13_mRNA, bin3_IDBA_re-assembly_contigs.fa_assembly.RAST.CDS.852, bin3_IDBA_re-assembly_contigs.fa_assembly.RAST.CDS.13, bin3_IDBA_re-assembly_contigs.fa_assembly.RAST.CDS.852_mRNA, bin3_IDBA_re-assembly_contigs.fa_assembly.RAST.CDS.482, bin3_IDBA_re-assembly_contigs.fa_assembly.RAST.CDS.1235_mRNA, bin3_IDBA_re-assembly_contigs.fa_assembly.RAST.CDS.1235, bin3_IDBA_re-assembly_contigs.fa_assembly.RAST.CDS.859_mRNA, bin3_IDBA_re-assembly_contigs.fa_assembly.RAST.CDS.977, bin3_IDBA_re-assembly_contigs.fa_assembly.RAST.CDS.859, bin3_IDBA_re-assembly_contigs.fa_assembly.RAST.CDS.977_mRNA, bin3_IDBA_re-assembly_contigs.fa_assembly.RAST.CDS.434_mRNA, bin3_IDBA_re-assembly_contigs.fa_assembly.RAST.CDS.434, bin3_IDBA_re-assembly_contigs.fa_assembly.RAST.CDS.1234_mRNA, bin3_IDBA_re-assembly_contigs.fa_assembly.RAST.CDS.1234, bin3_IDBA_re-assembly_contigs.fa_assembly.RAST.CDS.435, bin3_IDBA_re-assembly_contigs.fa_assembly.RAST.CDS.1233_mRNA, bin3_IDBA_re-assembly_contigs.fa_assembly.RAST.CDS.1233